One subsystem of Generated by homology with MetaCyc database (JunGeng/Microbiota-D3), a genome-scale metabolic model of Turicibacter sanguinis: 4 reactions and 4 genes.

1. inosine monophosphate cyclohydrolase;IMP cyclohydrolase, EC 3.5.4.10
   IMP + H2O ⇌ 5-formamido-1-(5-phospho-D-ribosyl)-imidazole-4-carboxamide  (system)
   Genes: WP_055276698.1

2. N5-carboxyaminoimidazole ribonucleotide mutase, EC 5.4.99.18
   N5-carboxyaminoimidazole ribonucleotide → 5-amino-1-(5-phospho-D-ribosyl)imidazole-4-carboxylate  (system)
   Genes: WP_055276708.1
   Evidence: PMID 8117684

3. phosphoribosylaminoimidazole-succinocarboxamide synthase;phosphoribosylamidoimidazole-succinocarboxamide synthetase, EC 6.3.2.6
   ATP + L-aspartate + 5-amino-1-(5-phospho-D-ribosyl)imidazole-4-carboxylate → ADP + 5'-phosphoribosyl-4-(N-succinocarboxamide)-5-aminoimidazole + H+ + phosphate  (system)
   Genes: WP_055242960.1

4. adenylosuccinate lyase;SAICAR lyase;5'-phosphoribosyl-4-(N-succinocarboxamide)-5-aminoimidazole lyase, EC 4.3.2.2
   5'-phosphoribosyl-4-(N-succinocarboxamide)-5-aminoimidazole ⇌ 5-amino-1-(5-phospho-D-ribosyl)imidazole-4-carboxamide + fumarate  (system)
   Genes: WP_055277715.1

Subsystem: inosine-5'-phosphate biosynthesis III